Supplementary File S3 iTery101_v2 Genome Scale Reconstruction (boylelab/Joseph-Gardner-Dissertation), a genome-scale metabolic model of an organism or community that the file does not name: subsystems with one or two reactions (part 1 of 2)

Biomass
1. biomass
   0.0007349 NADPH + 1.286e-05 NADP+ + 0.00139171 DNA + 0.00998734 chlorophyll_a + 0.01592 NAD+ + 0.001408 Succinyl-CoA + 0.0263707 (3Z)-phycoerythrobilin + 0.00388709 Tery Lipid Based on FA + 0.002876 RNA + 0.0444975 (2R,3Z)-phycocyanobilin + 0.008573 Coenzyme_A + 0.001041 FAD + 544 H2O + 544 ATP + 0.001076 10-Formyltetrahydrofolate + 0.00021165 protein + 0.001715 AMP + 0.003736 AcCoA + 0.001076 5-10-Methylenetetrahydrofolate + 0.0005083 NADH → 544 Inorganic Phosphate + 544 H+ + 544 ADP + biomass  (cytosol)
   Genes: BIOMASS

Biomass or Nucleotide metabolism
1. DNA Formation
   17.0717 dGTP + 32.9283 dATP + 100 H2O + 32.9283 dTTP + 17.0717 dCTP + 100 ATP → 100 ADP + 100 Inorganic Phosphate + DNA + 100 Inorganic Diphosphate + 100 H+  (cytosol)
   Genes: BIOMASS
2. biomass_rna
   17.0717 GTP + 100 H2O + 17.0717 CTP + 32.9283 UTP + 132.928 ATP → RNA + 100 ADP + 100 Inorganic Phosphate + 100 Inorganic Diphosphate + 100 H+  (cytosol)
   Genes: BIOMASS

Biomass or Glycerolipid metabolism or Lipid metabolism
1. biomass_pgp
   1.5958 Phosphatidylglycerol (dioctadec-9-12-15-trienoyl n-C18 3) + 0.665402 Phosphatidylglycerol_dioctadecanoyl + 6.16611 Phosphatidylglycerol_dioctadec-11-enoyl + 24.7088 Phosphatidylglycerol_dihexadecanoyl + 19.9136 Phosphatidylglycerol_ditetradecenoyl + 2.05475 Phosphatidylglycerol_ditetradecanoyl + 1.49089 Phosphatidylglycerol_dihexadec-9-enoyl + 2.94172 Phosphatidylglycerol (dioctadec-9-12-dienoyl n-C18 2) → phosphatidylglycerol  (cytosol)
   Genes: BIOMASS
2. biomass_sqdg
   12.3556 Sulfoquinovosyldiacylglycerol n 14 1 + 1.2749 Sulfoquinovosyldiacylglycerol n 14 + 0.925043 Sulfoquinovosyldiacylglycerol n 16 1 + 0.990135 Sulfoquinovosyldiacylglycerol n 18 3 + 15.3309 Sulfoquinovosyldiacylglycerol n 16 + 1.82523 Sulfoquinovosyldiacylglycerol n 18 2 + 0.412858 Sulfoquinovosyldiacylglycerol n 18 + 3.82585 Sulfoquinovosyldiacylglycerol n 18 1 → sulfoquinovosyldiacylglycerol  (cytosol)
   Genes: BIOMASS

Biomass or Protein metabolism
1. biomass_protein
   148 val tRNA val + 89 tyr tRNA tyr + 19940 GTP + 659 glu tRNA glu + 5510 gln tRNA gln + 65 his tRNA his + 208 arg tRNA arg + 240 asn tRNA asn + 217 lys tRNA lys + 413 ala tRNA ala + 660 asp tRNA asp + 45 cys tRNA cys + 434 gly tRNA gly + 217 ile tRNA ile + 274 leu tRNA leu + 53 phe tRNA phe + 19970 H2O + 92 met tRNA met + 129 pro tRNA pro + 260 ser tRNA ser + 221 thr tRNA thr + 65 trp tRNA trp → 208 tRNA_arg + 434 tRNA_gly + 19940 GDP + 148 tRNA_val + 45 tRNA_cys + 240 tRNA_asn + 89 tRNA_tyr + 217 tRNA_ile + protein + 19940 Inorganic Phosphate + 29940 H+ + 221 tRNA_thr + 65 tRNA_trp + 5510 tRNA_gln + 92 tRNA_met + 53 tRNA_phe + 65 tRNA_his + 129 tRNA_pro + 217 tRNA_lys + 413 tRNA_ala + 274 tRNA_leu + 659 tRNA_glu + 260 tRNA_ser + 660 tRNA_asp  (cytosol)
   Genes: BIOMASS

Amino acid metabolism or Biosynthesis of amino acids or Biosynthesis of secondary metabolites or Carbohydrate metabolism or Leucine and isoleucine metabolism or Valine
1. erythro-methylmalate dehydrogenase, EC 1.1.1.85
   NAD+ + 2R_3S-3-methylmalate → 2-Oxobutyrate + NADH + CO2  (cytosol)
   Genes: Tery_4403

Carbohydrate metabolism or Carbon fixation in photosynthetic organisms or Carbon metabolism or Microbial metabolism in diverse environments
1. Carbonic acid hydro-lyase, EC 4.2.1.1
   H+ + Bicarbonate ⇌ CO2 + H2O  (cytosol)
   Genes: Tery_3849
2. ATP:D-ribulose-5-phosphate 1-phosphotransferase, EC 2.7.1.19
   D-Ribulose5-phosphate + ATP → ADP + H+ + D-Ribulose 1 5-bisphosphate  (cytosol)
   Genes: Tery_1845 or Tery_3654

Biosynthesis of amino acids or Biosynthesis of antibiotics or Biosynthesis of secondary metabolites or Carbohydrate metabolism or Carbon fixation in photosynthetic organisms or Carbon metabolism or Fructose and mannose metabolism or Glycolysis/Gluconeogenesis or Methane metabolism or Microbial metabolism in diverse environments or Pentose phosphate pathway
1. Sedoheptulose 1,7-bisphosphate D-glyceraldehyde-3-phosphate-lyase, EC 4.1.2.13
   Sedoheptulose 1 7-bisphosphate ⇌ Dihydroxyacetone_phosphate + D-Erythrose4-phosphate  (cytosol)
   Genes: Tery_4099

Biosynthesis of antibiotics or Biosynthesis of secondary metabolites or Carbohydrate metabolism or Carbon fixation in photosynthetic organisms or Carbon metabolism or Fructose and mannose metabolism or Glycolysis/Gluconeogenesis or Methane metabolism or Microbial metabolism in diverse environments or Pentose phosphate pathway
1. Sedoheptulose 1,7-bisphosphate 1-phosphohydrolase, EC 3.1.3.11, 3.1.3.37
   H2O + Sedoheptulose 1 7-bisphosphate → Sedoheptulose7-phosphate + Inorganic Phosphate  (cytosol)
   Genes: Tery_0948

Carbohydrate metabolism or Carbon fixation in photosynthetic organisms or Carbon metabolism or Methane metabolism or Microbial metabolism in diverse environments or Pyruvate metabolism
1. Orthophosphate:oxaloacetate carboxyl-lyase (phosphorylating), EC 4.1.1.31
   Phosphoenolpyruvate + Bicarbonate → Oxaloacetate + Inorganic Phosphate  (cytosol)
   Genes: Tery_0836

Biosynthesis of antibiotics or Carbohydrate metabolism or Carbon fixation in photosynthetic organisms or Carbon metabolism or Glyoxylate and dicarboxylate metabolism or Microbial metabolism in diverse environments
1. D-Ribulose 1,5-bisphosphate carboxy-lyase (dimerizing), EC 4.1.1.39
   CO2 + H2O + D-Ribulose 1 5-bisphosphate → 2 3-Phosphoglycerate + 2 H+  (cytosol)
   Genes: (Tery_1574) and (Tery_4410 or Tery_4408) and (Tery_4410)

Biosynthesis of antibiotics or Biosynthesis of secondary metabolites or Carbohydrate metabolism or Carbon fixation in photosynthetic organisms or Carbon metabolism or Microbial metabolism in diverse environments or Pentose and glucuronate interconversions or Pentose phosphate pathway
1. D-Ribulose-5-phosphate 3-epimerase, EC 5.1.3.1
   D-Ribulose5-phosphate ⇌ D-Xylulose5-phosphate  (cytosol)
   Genes: Tery_2606

Biosynthesis of secondary metabolites or Metabolism of cofactors and vitamins or Microbial metabolism in diverse environments or Porphyrin and chlorophyll metabolism
1. Hydroxymethylbilane hydro-lyase(cyclizing), EC 4.2.1.75
   Hydroxymethylbilane → UroporphyrinogenIII + H2O  (cytosol)
   Genes: Tery_3325

Amino acid metabolism or Biosynthesis of amino acids or Biosynthesis of antibiotics or Biosynthesis of secondary metabolites or Carbon metabolism or Cysteine and methionine metabolism or Microbial metabolism in diverse environments or Sulfur metabolism
1. O3-Acetyl-L-serine acetate-lyase (adding hydrogen sulfide), EC 2.5.1.47, 4.2.99.8, 2.5.1.65, 4.2.99.8
   Hydrogen_sulfide + O-Acetyl-L-serine → Acetate + H+ + L-Cysteine  (cytosol)
   Genes: (Tery_4742) and (Tery_1235)

Biosynthesis of antibiotics or Biosynthesis of secondary metabolites or Energy metabolism or Metabolism of cofactors and vitamins or Nucleotide metabolism or Purine metabolism or Thiamine metabolism
1. ATP:AMP phosphotransferase, EC 2.7.4.3
   AMP + ATP → 2 ADP  (cytosol)
   Genes: Tery_2993

Energy metabolism or Oxidative phosphorylation or Phosphorus metabolism
1. ATP phosphohydrolase (protein-secreting), EC 3.6.1.3, 3.6.1.5, 3.6.1.8, 3.6.1.15, 3.6.3.1, 3.6.3.2, 3.6.3.3, 3.6.3.4, 3.6.3.5, 3.6.3.6, 3.6.3.7, 3.6.3.8, 3.6.3.9, 3.6.3.10, 3.6.3.11, 3.6.3.12, 3.6.3.14, 3.6.3.15, 3.6.3.16, 3.6.3.17, 3.6.3.18, 3.6.3.19, 3.6.3.20, 3.6.3.21, 3.6.3.22, 3.6.3.23, 3.6.3.24, 3.6.3.25, 3.6.3.26, 3.6.3.27, 3.6.3.28, 3.6.3.29, 3.6.3.30, 3.6.3.31, 3.6.3.32, 3.6.3.33, 3.6.3.34, 3.6.3.35, 3.6.3.36, 3.6.3.37, 3.6.3.38, 3.6.3.39, 3.6.3.40, 3.6.3.41, 3.6.3.42, 3.6.3.43, 3.6.3.44, 3.6.3.46, 3.6.3.47, 3.6.3.48, 3.6.3.49, 3.6.3.50, 3.6.3.51, 3.6.3.52, 3.6.3.53, 3.6.4.1, 3.6.4.2, 3.6.4.3, 3.6.4.4, 3.6.4.5, 3.6.4.6, 3.6.4.7, 3.6.4.8, 3.6.4.9, 3.6.4.10, 3.6.4.11, 3.6.1.-
   H2O + ATP → ADP + H+ + Inorganic Phosphate  (cytosol)
   Genes: Tery_2554
2. Pyrophosphate phosphohydrolase, EC 3.6.1.1
   Inorganic Diphosphate + H2O → H+ + 2 Inorganic Phosphate  (cytosol)
   Genes: Tery_1519

Energy metabolism or Oxidative phosphorylation or Phosphorus metabolism or Photosynthesis
1. ATP synthase (four protons for one ATP), EC 3.6.3.14
   ADP [cytosol] + Inorganic Phosphate [cytosol] + 4 H [extracellular] ⇌ H2O [cytosol] + 3 H+ [cytosol] + ATP [cytosol]
   Genes: (Tery_2205) and (Tery_2198) and (Tery_2199) and (Tery_2200) and (Tery_2201) and (Tery_2202) and (Tery_2203) and (Tery_2204)
2. ATP pyrophosphate-lyase (cyclizing), EC 4.6.1.1
   ATP → Inorganic Diphosphate + cyclic-AMP  (cytosol)
   Genes: Tery_0400 or Tery_0647 or Tery_1986 or Tery_2731 or Tery_2857 or Tery_3155 or Tery_3999 or Tery_4585

Energy metabolism or Photosynthesis
1. Plastoquinone reduction
   FADH2 + Plastoquinone_9 → FAD + H+ + Plastoquinol_9  (cytosol)

Energy metabolism or Hydrogen metabolism or Microbial metabolism in diverse environments or Nitrotoluene degradation
1. Hydrogen Reduction, EC 1.12.99.6
   2 Oxidized_ferredoxin + Hydrogen_gas → 2 H+ + 2 Reduced_ferredoxin  (cytosol)
   Genes: (Tery_3368) and (Tery_3369)

Biotin metabolism or Energy metabolism or Metabolism of cofactors and vitamins or Nicotinate and nicotinamide metabolism or Riboflavin metabolism
1. NADPH:NAD+ oxidoreductase (B-specific), EC 1.6.1.2
   NADPH + NAD+ → NADH + NADP+  (cytosol)
   Genes: (Tery_4703) and (Tery_4704 or Tery_4703) and (Tery_4705)

Energy metabolism or Oxidative phosphorylation
1. NADH dehydrogenase plastoquinone 4 protons, EC 1.6.99.3
   NADH [cytosol] + Plastoquinone_9 [cytosol] + 5 H+ [cytosol] → 4 H [extracellular] + NAD+ [cytosol] + Plastoquinol_9 [cytosol]
   Genes: (Tery_2062) and (Tery_3661) and (Tery_4096)

Energy metabolism or Metabolism of cofactors and vitamins or Nicotinate and nicotinamide metabolism
1. NAD(P) transhydrogenase, EC 1.6.1.1
   NADH [cytosol] + NADP+ [cytosol] + 2 H [extracellular] → NADPH [cytosol] + 2 H+ [cytosol] + NAD+ [cytosol]
2. ATP:NAD+ 2'-phosphotransferase, EC 2.7.1.23
   NAD+ + ATP → ADP + H+ + NADP+  (cytosol)
   Genes: Tery_1770 or Tery_3163

Biosynthesis of secondary metabolites or Energy metabolism or Nicotinate and nicotinamide metabolism or Nucleotide metabolism or Purine metabolism or Pyrimidine metabolism
1. exopolyphosphorylase: triphosphate, EC 3.6.1.11
   H2O + Inorganic triphosphate → Inorganic Diphosphate + Inorganic Phosphate  (cytosol)
   Genes: (Tery_1774) and (Tery_2384) and (Tery_3481)

Amino acid metabolism or Arginine and proline metabolism or Biosynthesis of amino acids or Biosynthesis of antibiotics or Biosynthesis of secondary metabolites
1. EN_FADPRO, EC 1.5.1.2
   FAD + L-Proline → FADH2 + 1-Pyrroline-5-carboxylate  (cytosol)
   Genes: Tery_4908
2. L-Proline:NADP+ 5-oxidoreductase, EC 1.5.1.2
   2 H+ + NADPH + 1-Pyrroline-5-carboxylate → L-Proline + NADP+  (cytosol)
   Genes: Tery_4908

Energy metabolism or Metabolism of cofactors and vitamins or Selenocompound metabolism
1. TRDR, EC 1.8.1.9
   H+ + NADPH + Thioredoxin_oxidized → Thioredoxin_reduced + NADP+  (cytosol)
   Genes: Tery_1699
2. TRDRF, EC 1.8.7.2
   2 Oxidized_ferredoxin + Thioredoxin_reduced → Thioredoxin_oxidized + 2 H+ + 2 Reduced_ferredoxin  (cytosol)
   Genes: (Tery_1567) and (Tery_1949)

Amino acid metabolism or Biosynthesis of antibiotics or Biosynthesis of secondary metabolites or Phenylalanine metabolism or Tyrosine and tryptophan biosynthesis
1. 2-Dehydro-3-deoxy-D-arabino-heptonate 7-phosphate phosphate-lyase, EC 4.2.3.4, 4.6.1.3
   DAHP → 5-Dehydroquinate + Inorganic Phosphate  (cytosol)
   Genes: (Tery_2977) and (Tery_5008)

Biosynthesis of secondary metabolites or Cellular Processes or Energy metabolism or Quorum sensing or Riboflavin metabolism
1. 5-amino-6-(5-phosphoribitylamino)uracil:NADP+ 1'-oxidoreductase, EC 1.1.1.193
   NADPH + H+ + 5-Amino-6-5-phosphoribosylaminouracil → 5-Amino-6-5-phosphoribitylaminouracil + NADP+  (cytosol)
   Genes: Tery_1661

Biosynthesis of secondary metabolites or Energy metabolism or Riboflavin metabolism
1. ATP:FMN adenylyltransferase, EC 2.7.7.2
   H+ + ATP + FMN → FAD + Inorganic Diphosphate  (cytosol)
   Genes: Tery_1864

Biosynthesis of secondary metabolites or Folate biosynthesis or Metabolism of cofactors and vitamins or Riboflavin metabolism
1. GTP 7,8-8,9-dihydrolase (pyrophosphate-forming), EC 3.5.4.25
   GTP + 3 H2O → 2_5-Diamino-6-5'-phosphoribosylamino-4-pyrimidineone + Formate + Inorganic Diphosphate + 2 H+  (cytosol)
   Genes: Tery_4462

Amino sugar and nucleotide sugar metabolism or Biosynthesis of secondary metabolites or Carbohydrate metabolism or Fructose and mannose metabolism
1. GDP:D-mannose-1-phosphate guanylyltransferase, EC 2.7.7.22
   D-Mannose1-phosphate + GDP + H+ ⇌ Inorganic Phosphate + GDP-mannose  (cytosol)
   Genes: Tery_1856
2. GTP:alpha-D-mannose-1-phosphate guanylyltransferase, EC 2.7.7.13
   D-Mannose1-phosphate + H+ + GTP → Inorganic Diphosphate + GDP-mannose  (cytosol)
   Genes: Tery_1856

Amino acid metabolism or Biosynthesis of amino acids or Biosynthesis of antibiotics or Biosynthesis of secondary metabolites or Carbohydrate metabolism or Carbon metabolism or Microbial metabolism in diverse environments or Pentose phosphate pathway or Purine metabolism
1. ATP:D-ribose-5-phosphate pyrophosphotransferase, EC 2.7.6.1
   ATP + ribose-5-phosphate ⇌ AMP + H+ + Phosphoribosyl_pyrophosphate  (cytosol)
   Genes: Tery_0597

Metabolism of cofactors and vitamins or One carbon pool by folate
1. 5,6,7,8-Tetrahydrofolate:NADP+ oxidoreductase, EC 1.5.1.3
   Dihydrofolate + H+ + NADPH ⇌ Tetrahydrofolate + NADP+  (cytosol)

Biosynthesis of antibiotics or Biosynthesis of unsaturated fatty acids or Biotin metabolism or Lipid metabolism or Lysine biosynthesis or Fatty acid synthesis
1. dodecanoyl-[acyl-carrier-protein]:malonyl-[acyl-carrier-protein], EC 2.3.1.41, 2.3.1.179, 2.3.1.41, 2.3.1.180
   Dodecanoyl-ACP + H+ + Malonyl-acyl-carrierprotein → 3-oxotetradecanoyl-acp + ACP + CO2  (cytosol)
   Genes: (Tery_0451) and (Tery_1817)

Biosynthesis of antibiotics or Biosynthesis of unsaturated fatty acids or Biotin metabolism or Fatty acid metabolism or Lipid metabolism
1. Palmitoyl ACP desaturase, EC 1.14.19.1
   NADPH + hexadecanoyl-acp + Diatomic oxygen + H+ → NADP+ + 2 H2O + 2E-Hexadecenoyl-acp  (cytosol)
   Genes: Tery_1437
2. N2-Acetyl-L-ornithine:L-glutamate N-acetyltransferase
   L-Glutamate + N-Acetylornithine ⇌ N-Acetyl-L-glutamate + Ornithine  (cytosol)

Biosynthesis of antibiotics or Biosynthesis of unsaturated fatty acids or Biotin metabolism or Lipid metabolism or Fatty acid synthesis
1. Butyryl-[acyl-carrier protein]:malonyl-CoA, EC 1.3.1.9
   H+ + But-2-enoyl-acyl-carrier_protein + NADPH → Butyryl-ACP + NADP+  (cytosol)
   Genes: Tery_2024

Biosynthesis of secondary metabolites or Metabolism of cofactors and vitamins or Quorum sensing or Riboflavin metabolism
1. 2,5-Diamino-6-hydroxy-4-(5-phosphoribosylamino)-pyrimidine, EC 3.5.4.26
   2_5-Diamino-6-5'-phosphoribosylamino-4-pyrimidineone + H2O + H+ → 5-Amino-6-5-phosphoribosylaminouracil + Ammonium  (cytosol)
   Genes: Tery_1661

Biosynthesis of secondary metabolites or Metabolism of cofactors and vitamins or Nucleotide metabolism or Pyrimidine metabolism or Riboflavin metabolism
1. pyrimidine phosphatase, EC 3.1.3.-
   5-Amino-6-5-phosphoribitylaminouracil + H2O → Inorganic Phosphate + 4-1-D-Ribitylamino-5-aminouracil  (cytosol)

Biosynthesis of secondary metabolites or Glycerolipid metabolism
1. myristoyl-1-acylglycerol-3-phosphate O-acyltransferase, EC 2.3.1.51
   Myristoyl-CoA + 1-tetradecanoyl-sn-glycerol_3-phosphate → 1 2-ditetradecanoyl-sn-glycerol 3-phosphate + Coenzyme_A  (cytosol)
   Genes: Tery_1819
2. myristoleoyl-1-acylglycerol-3-phosphate O-acyltransferase, EC 2.3.1.51
   1-tetradecenoyl-glycerol-3-phosphate + Myristoleoyl-CoA → 1 2-ditetradecenoyl-sn-glycerol 3-phosphate + Coenzyme_A  (cytosol)
   Genes: Tery_1819

Alanine metabolism or Amino acid metabolism or Aspartate metabolism or D-Glutamine and D-glutamate metabolism or Glutamate and glutamine metabolism or Lysine biosynthesis or Nitrogen metabolism
1. L-Glutamine amidohydrolase, EC 3.5.1.2
   H2O + L-Glutamine → L-Glutamate + Ammonium  (cytosol)
   Genes: Tery_3991

Alanine metabolism or Aspartate metabolism or D-Glutamine and D-glutamate metabolism or Glutamate and glutamine metabolism or Microbial metabolism in diverse environments or Pigment metabolism or Porphyrin and chlorophyll metabolism
1. Deamido-NAD+:L-glutamine amido-ligase (AMP-forming), EC 6.3.5.11
   ATP + L-Glutamine + H2O + Deamido-NAD → L-Glutamate + Inorganic Diphosphate + H+ + AMP + NAD+  (cytosol)
   Genes: Tery_0517

2-Oxocarboxylic acid metabolism or Amino acid metabolism or Biosynthesis of amino acids or Biosynthesis of antibiotics or Biosynthesis of secondary metabolites or Lysine biosynthesis
1. N-Acetyl-L-glutamate-5-semialdehyde:NADP+ 5-oxidoreductase, EC 1.2.1.38
   NADPH + n-acetylglutamyl-phosphate ⇌ Inorganic Phosphate + NADP+ + 2-Acetamido-5-oxopentanoate  (cytosol)
   Genes: Tery_2788

2-Oxocarboxylic acid metabolism or Alanine metabolism or Amino acid metabolism or Aspartate metabolism or Biosynthesis of amino acids or Biosynthesis of antibiotics or Biosynthesis of secondary metabolites or D-Glutamine and D-glutamate metabolism or Glutamate and glutamine metabolism or Lysine biosynthesis
1. Acetyl-CoA:L-glutamate N-acetyltransferase, EC 2.3.1.1
   L-Glutamate + AcCoA → H+ + N-Acetyl-L-glutamate + Coenzyme_A  (cytosol)
   Genes: Tery_0043

Amino acid metabolism or Arginine and proline metabolism or Biosynthesis of amino acids or Biosynthesis of antibiotics or Biosynthesis of secondary metabolites or Carotenoid biosynthesis
1. L-Glutamate-5-semialdehyde:NADP+ 5-oxidoreductase (phosphorylationg), EC 1.2.1.41
   NADPH + L-Glutamyl_5-phosphate + 2 H+ → Inorganic Phosphate + NADP+ + L-Glutamate5-semialdehyde  (cytosol)
   Genes: Tery_2275

Amino acid metabolism or Carbohydrate metabolism or Glyoxylate and dicarboxylate metabolism or Microbial metabolism in diverse environments or Nitrogen metabolism
1. L-Glutamate:ferredoxin oxidoreductase (transaminating), EC 1.4.7.1
   2 Reduced_ferredoxin + L-Glutamine + 2-Oxoglutarate + 2 H+ → 2 L-Glutamate + 2 Oxidized_ferredoxin  (cytosol)
   Genes: Tery_0466

Arginine and proline metabolism or beta-Alanine metabolism or Biosynthesis of antibiotics or Biosynthesis of secondary metabolites or Carbohydrate metabolism or Glycerolipid metabolism or Glyoxylate and dicarboxylate metabolism or Histidine metabolism or Leucine and isoleucine metabolism or Lysine degradation or Microbial metabolism in diverse environments or Tryptophan metabolism or Valine
1. Aldehyde Dehydrogenase: acetaldehyde, EC 1.2.1.10
   Acetaldehyde + Coenzyme_A + NAD+ → NADH + H+ + AcCoA  (cytosol)
   Genes: (Tery_1926) and (Tery_2652)

Carbohydrate metabolism or Glyoxylate and dicarboxylate metabolism or Propanoate metabolism
1. Isocitrate lyase, EC 4.1.3.1
   Isocitrate → Glyoxalate + Succinate  (cytosol)
   Genes: Tery_4268

Amino acid metabolism or Biosynthesis of antibiotics or Biosynthesis of secondary metabolites or Carbohydrate metabolism or Glycine or Glyoxylate and dicarboxylate metabolism or Methane metabolism or Microbial metabolism in diverse environments or Serine and threonine metabolism
1. Class V Transaminase: Alanine Glyoxylate, EC 2.6.1.44
   Glyoxalate + L-Alanine ⇌ Glycine + Pyruvate  (cytosol)
   Genes: Tery_3167

Carbohydrate metabolism or Energy metabolism or Glyoxylate and dicarboxylate metabolism or Methane metabolism or Microbial metabolism in diverse environments
1. GLX_FORH, EC 1.2.1.2
   Formate + NAD+ → CO2 + NADH  (cytosol)
   Genes: Tery_0404

Carbohydrate metabolism or Glycerolipid metabolism or Glyoxylate and dicarboxylate metabolism or Lipid metabolism or Propanoate metabolism or Photorespiration
1. Glycolate Dehydrogenase: NADH, EC 1.1.99.14
   Glycolate + NAD+ → NADH + H+ + Glyoxalate  (cytosol)

Amino acid metabolism or Arginine and proline metabolism or Ascorbate and aldarate metabolism or beta-Alanine metabolism or Biosynthesis of antibiotics or Biosynthesis of secondary metabolites or Carbohydrate metabolism or Chloroalkane and chloroalkene degradation or Glycerolipid metabolism or Glycolysis/Gluconeogenesis or Histidine metabolism or Leucine and isoleucine metabolism or Lysine degradation or Microbial metabolism in diverse environments or Pyruvate metabolism or Tryptophan metabolism or Valine
1. Glycoaldehyde Dehydrogenase, EC 1.2.1.21
   H2O + NAD+ + Glycolaldehyde → NADH + Glycolate + 2 H+  (cytosol)
   Genes: Tery_2599

Biosynthesis of antibiotics or Biosynthesis of secondary metabolites or Carbohydrate metabolism or Glyoxylate and dicarboxylate metabolism or Microbial metabolism in diverse environments
1. (S)-2-Hydroxy-acid:oxygen 2-oxidoreductase, EC 1.1.3.15
   Diatomic oxygen + Glycolate → Hydrogen peroxide + Glyoxalate  (cytosol)
   Genes: (Tery_2054) and (Tery_4091)

Carbohydrate metabolism or Carbon metabolism or Citrate cycle or Glyoxylate and dicarboxylate metabolism or Pyruvate metabolism or Two-component system
1. Malate Dehydrogenase, EC 1.1.1.37
   NAD+ + L-Malate → NADH + Oxaloacetate + H+  (cytosol)

Carbohydrate metabolism or Glyoxylate and dicarboxylate metabolism or Microbial metabolism in diverse environments or Propanoate metabolism
1. Glycerone-phosphate phospho-lyase
   Dihydroxyacetone_phosphate ⇌ Methylglyoxal + Inorganic Phosphate  (cytosol)
   Genes: Tery_0827

Biosynthesis of antibiotics or Biosynthesis of secondary metabolites or Carbohydrate metabolism or Carbon metabolism or Glyoxylate and dicarboxylate metabolism or Photorespiration
1. Phosphoglycolate phosphatase, EC 3.1.3.18
   2-phosphoglycolate + H2O → Glycolate + Inorganic Phosphate  (cytosol)
   Genes: Tery_4462

Carbohydrate metabolism or Carbon fixation in photosynthetic organisms or Carbon metabolism or Glyoxylate and dicarboxylate metabolism or Microbial metabolism in diverse environments or Photorespiration
1. Ribulose-bisphosphate carboxylase, EC 4.1.1.39
   Diatomic oxygen + D-Ribulose 1 5-bisphosphate → 2-phosphoglycolate + 3-Phosphoglycerate + 2 H+  (cytosol)
   Genes: (Tery_1574) and (Tery_4410 or Tery_4408) and (Tery_4410)

Amino acid metabolism or Biosynthesis of antibiotics or Biosynthesis of secondary metabolites or Carbohydrate metabolism or Glycine or Glyoxylate and dicarboxylate metabolism or Methane metabolism or Microbial metabolism in diverse environments or Serine and threonine metabolism or Photorespiration
1. Serine-Glyoxylate transaminase, EC 2.6.1.45
   Glyoxalate + L-Serine ⇌ hydroxypyruvate + Glycine  (cytosol)
   Genes: Tery_3167

Amino acid metabolism or Biosynthesis of antibiotics or Biosynthesis of secondary metabolites or Carbohydrate metabolism or Energy metabolism or Glycine or Glyoxylate and dicarboxylate metabolism or Methane metabolism or Microbial metabolism in diverse environments or Serine and threonine metabolism
1. Serine Pyruvate Aminotransferase, EC 2.6.1.44, 2.6.1.45, 2.6.1.51
   L-Serine + Pyruvate → hydroxypyruvate + L-Alanine  (cytosol)
   Genes: Tery_3167

Amino acid metabolism or Biosynthesis of amino acids or Biosynthesis of antibiotics or Biosynthesis of secondary metabolites or Carbohydrate metabolism or Carbon metabolism or Energy metabolism or Glycine or Glycolysis/Gluconeogenesis or Methane metabolism or Microbial metabolism in diverse environments or Serine and threonine metabolism
1. 2-Phospho-D-glycerate 2,3-phosphomutase, EC 5.4.2.1, 5.4.2.4
   2-Phospho-D-glycerate ⇌ 3-Phosphoglycerate  (cytosol)
   Genes: Tery_2127 or Tery_2181 or Tery_1011

Biosynthesis of antibiotics or Biosynthesis of secondary metabolites or Carbohydrate metabolism or Carbon metabolism or Glycolysis/Gluconeogenesis or Methane metabolism or Microbial metabolism in diverse environments or Propanoate metabolism or Pyruvate metabolism
1. Acetate:CoA ligase (AMP-forming), EC 6.2.1.1
   Acetate + Coenzyme_A + ATP → Inorganic Diphosphate + AMP + AcCoA  (cytosol)
   Genes: Tery_2371

Ascorbate and aldarate metabolism or Biosynthesis of antibiotics or Biosynthesis of secondary metabolites or Carbohydrate metabolism or Chloroalkane and chloroalkene degradation or Glycerolipid metabolism or Glycolysis/Gluconeogenesis or Lysine degradation or Microbial metabolism in diverse environments or Pyruvate metabolism
1. Acetaldehyde:NAD+ oxidoreductase, EC 1.2.1.3, 1.2.1.5
   Acetaldehyde + H2O + NAD+ → Acetate + NADH + 2 H+  (cytosol)
   Genes: (Tery_2652) and (Tery_2599)
2. Acetaldehyde:NADP+ oxidoreductase, EC 1.2.1.3
   Acetaldehyde + NADP+ + H2O → Acetate + NADPH + 2 H+  (cytosol)
   Genes: (Tery_2599) and (Tery_2652)

Amino acid metabolism or Biosynthesis of amino acids or Biosynthesis of antibiotics or Biosynthesis of secondary metabolites or Carbohydrate metabolism or Carbon metabolism or Glycolysis/Gluconeogenesis or Methane metabolism or Microbial metabolism in diverse environments or RNA metabolism
1. 2-Phospho-D-glycerate hydro-lyase, EC 4.2.1.11
   2-Phospho-D-glycerate ⇌ Phosphoenolpyruvate + H2O  (cytosol)
   Genes: Tery_2793

Biosynthesis of amino acids or Biosynthesis of antibiotics or Biosynthesis of secondary metabolites or Carbohydrate metabolism or Carbon fixation in photosynthetic organisms or Carbon metabolism or Energy metabolism or Fructose and mannose metabolism or Glycolysis/Gluconeogenesis or Methane metabolism or Microbial metabolism in diverse environments or Pentose phosphate pathway
1. D-Fructose-1,6-bisphosphate D-glyceraldehyde-3-phosphate-lyase, EC 4.1.2.13
   D-fructose-1_6-bisphosphate ⇌ Glyceraldehyde3-phosphate + Dihydroxyacetone_phosphate  (cytosol)
   Genes: Tery_1687 or Tery_4099

Amino acid metabolism or Biosynthesis of amino acids or Biosynthesis of antibiotics or Biosynthesis of secondary metabolites or Carbohydrate metabolism or Carbon fixation in photosynthetic organisms or Carbon metabolism or Fructose and mannose metabolism or Glycolysis/Gluconeogenesis or Methane metabolism or Microbial metabolism in diverse environments or Pentose phosphate pathway
1. D-Glyceraldehyde-3-phosphate:NAD+ oxidoreductase(phosphorylating), EC 1.2.1.12, 1.2.1.13, 1.2.1.59
   NADH + 1_3-Bisphospho-D-glycerate + H+ → Inorganic Phosphate + Glyceraldehyde3-phosphate + NAD+  (cytosol)
   Genes: Tery_2881 or Tery_3274

Biosynthesis of amino acids or Biosynthesis of antibiotics or Biosynthesis of secondary metabolites or Carbohydrate metabolism or Carbon fixation in photosynthetic organisms or Carbon metabolism or Glycolysis/Gluconeogenesis or Microbial metabolism in diverse environments
1. D-Glyceraldehyde-3-phosphate:NADP+ oxidoreductase(phosphorylating), EC 1.2.1.13, 1.2.1.59
   NADPH + 1_3-Bisphospho-D-glycerate + H+ → Inorganic Phosphate + NADP+ + Glyceraldehyde3-phosphate  (cytosol)
   Genes: Tery_4030

Biosynthesis of antibiotics or Biosynthesis of secondary metabolites or Carbohydrate metabolism or Fructose and mannose metabolism or Glycolysis/Gluconeogenesis or Microbial metabolism in diverse environments or Pentose phosphate pathway
1. D-Fructose-1,6-bisphosphate 1-phosphohydrolase, EC 3.1.3.11
   H2O + D-fructose-1_6-bisphosphate → D-fructose-6-phosphate + Inorganic Phosphate  (cytosol)
   Genes: Tery_0682 or Tery_0948

Biosynthesis of antibiotics or Biosynthesis of secondary metabolites or Carbohydrate metabolism or Energy metabolism or Fructose and mannose metabolism or Galactose metabolism or Glycolysis/Gluconeogenesis or Methane metabolism or Microbial metabolism in diverse environments or Pentose phosphate pathway
1. Phosphofructokinase, EC 2.7.1.11
   D-fructose-6-phosphate + ATP → ADP + H+ + D-fructose-1_6-bisphosphate  (cytosol)
   Genes: Tery_3440

Amino sugar and nucleotide sugar metabolism or Biosynthesis of antibiotics or Biosynthesis of secondary metabolites or Carbohydrate metabolism or Carbon metabolism or Glycolysis/Gluconeogenesis or Microbial metabolism in diverse environments or Pentose phosphate pathway or Starch and sucrose metabolism
1. D-Glucose-6-phosphate ketol-isomerase, EC 5.3.1.9
   alpha-D-glucose-6-phosphate ⇌ D-fructose-6-phosphate  (cytosol)
   Genes: Tery_4024

Amino acid metabolism or Biosynthesis of amino acids or Biosynthesis of antibiotics or Biosynthesis of secondary metabolites or Carbohydrate metabolism or Carbon fixation in photosynthetic organisms or Carbon metabolism or Glycolysis/Gluconeogenesis or Microbial metabolism in diverse environments
1. ATP:3-phospho-D-glycerate 1-phosphotransferase, EC 2.7.2.3
   3-Phosphoglycerate + ATP ⇌ ADP + 1_3-Bisphospho-D-glycerate  (cytosol)
   Genes: Tery_3376

Amino sugar and nucleotide sugar metabolism or Biosynthesis of antibiotics or Biosynthesis of secondary metabolites or Carbohydrate metabolism or Galactose metabolism or Glycolysis/Gluconeogenesis or Microbial metabolism in diverse environments or Nucleotide metabolism or Pentose phosphate pathway or Purine metabolism or Starch and sucrose metabolism or Streptomycin biosynthesis
1. alpha-D-Glucose 1-phosphate 1,6-phosphomutase, EC 5.4.2.2, 5.4.2.5
   Glucose-1-phosphate ⇌ alpha-D-glucose-6-phosphate  (cytosol)
   Genes: Tery_0970 or Tery_1084

Amino acid metabolism or Biosynthesis of amino acids or Biosynthesis of antibiotics or Biosynthesis of secondary metabolites or Carbohydrate metabolism or Carbon metabolism or Glycolysis/Gluconeogenesis or Microbial metabolism in diverse environments or Nucleotide metabolism or Purine metabolism or Pyruvate metabolism
1. ATP:pyruvate O2-phosphotransferase, EC 2.7.1.40
   Phosphoenolpyruvate + ADP + H+ → ATP + Pyruvate  (cytosol)
   Genes: Tery_2926

Amino acid metabolism or Biosynthesis of amino acids or Biosynthesis of antibiotics or Biosynthesis of secondary metabolites or Carbohydrate metabolism or Carbon fixation in photosynthetic organisms or Carbon metabolism or Fructose and mannose metabolism or Glycolysis/Gluconeogenesis or Inositol phosphate metabolism or Microbial metabolism in diverse environments
1. D-Glyceraldehyde-3-phosphate ketol-isomerase, EC 5.3.1.1
   Glyceraldehyde3-phosphate ⇌ Dihydroxyacetone_phosphate  (cytosol)
   Genes: Tery_1380

2-Oxocarboxylic acid metabolism or Amino acid metabolism or Biosynthesis of amino acids or Biosynthesis of antibiotics or Biosynthesis of secondary metabolites or Leucine and isoleucine metabolism or Valine
1. L-Isoleucine:2-oxoglutarate aminotransferase, EC 2.6.1.42
   L-Glutamate + 3-methyl-2-oxopentanoate ⇌ L-Isoleucine + 2-Oxoglutarate  (cytosol)
   Genes: Tery_4094 or Tery_0889
2. 2,3-Dihydroxy-3-methylbutanoate:NADP+ oxidoreductase (isomerizing), EC 1.1.1.86
   H+ + ALCTT + NADPH → 2_3-Dihydroxy-isovalerate + NADP+  (cytosol)
   Genes: Tery_4435

2-Oxocarboxylic acid metabolism or Amino acid metabolism or Biosynthesis of amino acids or Biosynthesis of antibiotics or Biosynthesis of secondary metabolites or Leucine and isoleucine metabolism or Pantothenate and CoA metabolism or Valine
1. (R)-2,3-Dihydroxy-3-methylpentanoate hydro-lyase, EC 4.2.1.9
   2_3-Dihydroxy-3-methylvalerate → H2O + 3-methyl-2-oxopentanoate  (cytosol)
   Genes: Tery_0019
2. 2,3-Dihydroxy-3-methylbutanoate hydro-lyase, EC 4.2.1.9
   2_3-Dihydroxy-isovalerate → 3-Methyl-2-oxobutanoate + H2O  (cytosol)
   Genes: Tery_0019

2-Oxocarboxylic acid metabolism or Amino acid metabolism or Biosynthesis of amino acids or Biosynthesis of antibiotics or Biosynthesis of secondary metabolites or Butanoate metabolism or C5-Branched dibasic acid metabolism or Carbohydrate metabolism or Leucine and isoleucine metabolism or Pantothenate and CoA metabolism or Valine
1. 2-acetyl-2-hydroxybutanoate, EC 2.2.1.6
   2-Oxobutyrate + H+ + Pyruvate → CO2 + 2-Aceto-2-hydroxybutanoate  (cytosol)
   Genes: (Tery_1850) and (Tery_1928) or (Tery_1850) and (Tery_2843)

2-Oxocarboxylic acid metabolism or Amino acid metabolism or Biosynthesis of amino acids or Biosynthesis of antibiotics or Biosynthesis of secondary metabolites or Carbohydrate metabolism or Leucine and isoleucine metabolism or Pantothenate and CoA metabolism or Valine
1. L-Leucine:2-oxoglutarate aminotransferase, EC 2.6.1.42, 2.6.1.6, 2.6.1.67
   4-methyl-2-oxopentanoate + L-Glutamate ⇌ 2-Oxoglutarate + L-Leucine  (cytosol)
   Genes: (Tery_4094) and (Tery_0889)

Amino acid metabolism or Biosynthesis of antibiotics or Biosynthesis of secondary metabolites or Cysteine and methionine metabolism or Leucine and isoleucine metabolism or Valine
1. MET_CYSTH, EC 2.5.1.48
   O-succinyl-L-homoserine + L-Cysteine → Succinate + cystathionine + H+  (cytosol)
   Genes: (Tery_1438) and (Tery_4459) and (Tery_3688)

Amino acid metabolism or Biosynthesis of amino acids or Biosynthesis of antibiotics or Biosynthesis of secondary metabolites or Cysteine and methionine metabolism
1. MET_HCYS, EC 4.4.1.8
   cystathionine → H+ + Homocysteine + 2-aminoprop-2-enoate  (cytosol)
   Genes: (Tery_1438) and (Tery_4459)

Amino acid metabolism or Biosynthesis of amino acids or Biosynthesis of secondary metabolites or Cysteine and methionine metabolism or Metabolism of cofactors and vitamins or One carbon pool by folate or Selenocompound metabolism
1. 5-Methyltetrahydrofolate:L-homocysteine S-methyltransferase, EC 2.1.1.13, 2.1.1.14
   Homocysteine + 5-Methyltetrahydrofolate → Tetrahydrofolate + L-Methionine  (cytosol)
   Genes: Tery_1073 or Tery_2492
2. MET_SUCHSER, EC 2.3.1.46
   Succinyl-CoA + L-Homoserine → O-succinyl-L-homoserine + Coenzyme_A  (cytosol)

Amino acid metabolism or Arginine and proline metabolism or Nitrogen metabolism
1. Agmatine amidinohydrolase, EC 3.5.3.11
   H2O + Agmatine → Putrescine + Urea  (cytosol)
   Genes: Tery_3780

Nitrogen metabolism
1. reduced ferredoxin:dinitrogen oxidoreductase (ATP-hydrolysing), EC 1.18.6.1
   16 H2O + 8 Reduced_ferredoxin + 16 ATP + Nitrogen_gas → 16 ADP + Hydrogen_gas + 16 Inorganic Phosphate + 8 Oxidized_ferredoxin + 2 Ammonium + 6 H+  (cytosol)
   Genes: (Tery_1532) and (Tery_4136) and (Tery_4137) and (Tery_4138) and (Tery_4139)

Amino acid metabolism or Biosynthesis of amino acids or D-Glutamine and D-glutamate metabolism or Nitrogen metabolism
1. L-Glutamate:Ammonium ligase (ADP-forming), EC 6.3.1.2
   L-Glutamate + ATP + Ammonium → ADP + Inorganic Phosphate + L-Glutamine + H+  (cytosol)
   Genes: Tery_3834 or Tery_4681

Alanine metabolism or Amino acid metabolism or Aspartate metabolism or Glutamate and glutamine metabolism or Lysine biosynthesis or Nitrogen metabolism
1. L-Glutamate:NADP+ oxidoreductase (deaminating), EC 1.4.1.4
   NADP+ + L-Glutamate + H2O ⇌ NADPH + 2-Oxoglutarate + H+ + Ammonium  (cytosol)
   Genes: Tery_4311